Cardiolipin Biosynthesis CL(10:0/10:0/11:0/11:0) (SMP0175308, PW177000)

Organism: Homo sapiens
Category: Metabolite Pathway / Metabolic

Description
Cardiolipin (CL) is an important component of the inner mitochondrial membrane where it constitutes about 20% of the total lipid composition. It is essential for the optimal function of numerous enzymes that are involved in mitochondrial energy metabolism (Wikipedia). Cardiolipin biosynthesis occurs mainly in the mitochondria, but there also exists an alternative synthesis route for CDP-diacylglycerol that takes place in the endoplasmic reticulum. This second route may supplement this pathway. All membrane-localized enzymes are coloured dark green in the image. First, dihydroxyacetone phosphate (or glycerone phosphate) from glycolysis is used by the cytosolic enzyme glycerol-3-phosphate dehydrogenase [NAD(+)] to synthesize sn-glycerol 3-phosphate. Second, the mitochondrial outer membrane enzyme glycerol-3-phosphate acyltransferase esterifies an acyl-group to the sn-1 position of sn-glycerol 3-phosphate to form 1-acyl-sn-glycerol 3-phosphate (lysophosphatidic acid or LPA). Third, the enzyme 1-acyl-sn-glycerol-3-phosphate acyltransferase converts LPA into phosphatidic acid (PA or 1,2-diacyl-sn-glycerol 3-phosphate) by esterifying an acyl-group to the sn-2 position of the glycerol backbone. PA is then transferred to the inner mitochondrial membrane to continue cardiolipin synthesis. Fourth, magnesium-dependent phosphatidate cytidylyltransferase catalyzes the conversion of PA into CDP-diacylglycerol. Fifth, CDP-diacylglycerol--glycerol-3-phosphate 3-phosphatidyltransferase synthesizes phosphatidylglycerophosphate (PGP). Sixth, phosphatidylglycerophosphatase and protein-tyrosine phosphatase dephosphorylates PGP to form phosphatidylglycerol (PG). Last, cardiolipin synthase catalyzes the synthesis of cardiolipin by transferring a phosphatidyl group from a second CDP-diacylglycerol to PG. It requires a divalent metal cation cofactor.

Reactions among these elements
1. Dihydroxyacetone phosphate + NADH => Glycerol 3-phosphate + NAD; enzyme: Glycerol-3-phosphate dehydrogenase [NAD(+)], cytoplasmic (GPD1)
2. Decanoyl-CoA + Glycerol 3-phosphate => Coenzyme A + LysoPA(10:0/0:0); enzyme: Glycerol-3-phosphate acyltransferase (GPAM), glycerol-3-phosphate acyltransferase
3. LysoPA(10:0/0:0) + Decanoyl-CoA => Coenzyme A + PA(10:0/10:0); enzyme: 1-Acyl-sn-glycerol-3-phosphate acyltransferase epsilon

Proteins
Glycerol-3-phosphate dehydrogenase [NAD(+)], cytoplasmic (GPD1, P21695); 1-Acyl-sn-glycerol-3-phosphate acyltransferase epsilon (AGPAT5, Q9NUQ2); Phosphatidate cytidylyltransferase 2 (CDS2, O95674); CDP-diacylglycerol--glycerol-3-phosphate 3-phosphatidyltransferase, mitochondrial (PGS1, Q32NB8); Phosphatidylglycerophosphatase and protein-tyrosine phosphatase 1 (PTPMT1, Q8WUK0); Cardiolipin synthase (CRLS1, Q9UJA2); Glycerol-3-phosphate acyltransferase

Genes in the diagram
GPAM

Metabolites
CDP-DG(10:0/10:0); Coenzyme A; Cytidine monophosphate; Cytidine triphosphate; Decanoyl-CoA; Dihydroxyacetone phosphate; Glycerol 3-phosphate; Hydrogen Ion; LysoPA(10:0/0:0); NAD; NADH; PA(10:0/10:0); PG(16:0/16:0); PGP(10:0/10:0); Phosphate; Pyrophosphate; Water

References
PMID 16678169, PMID 21173190, PMID 22409430, PMID 18238778, PMID 16460752, PMID 24549054, PMID 7772607, PMID 14702039, PMID 17974005